model (cdalldorf/coralme): 4 hydroxyphenylacetate catabolism
Organism: an organism or community that the file does not name
5 reactions and 7 genes.
The model file names no subsystems; reactions are grouped by the subsystem or pathway that their identifiers have in BiGG, VMH, KEGG or MetaCyc, so a group may be only a fragment of its pathway.

- 4-Hydroxyphenylacetate + H+ + NADH + O2 -> 3-4-Dihydroxyphenylacetate + H2O + NAD+ in the cytosol. 4 hydroxyphenylacetate 3 monooxygenase nadh (EC 1.14.14.9, 1.5.1.36), encoded by G_PA14_10990 and G_PA14_11000.
- 3-4-Dihydroxyphenylacetate + O2 -> 2-Hydroxy-5-carboxymethylmuconate-Semialdehyde + H+ in the cytosol. 3 4 dihydroxyphenylacetate 2 3 dioxygenase (EC 1.13.11.15), encoded by G_PA14_10620.
- 2-Hydroxy-5-carboxymethylmuconate-Semialdehyde + H2O + NAD+ -> 5-Carboxymethyl-2-hydroxymuconate + 2 H+ + NADH in the cytosol. 4 carboxy 2 hydroxymuconate 6 semialdehyde dehydrogenase (EC 1.1.1.312, 1.2.1.60), encoded by G_PA14_10630.
- 5-Carboxymethyl-2-hydroxymuconate -> 5-Carboxy-2-oxohept-3-enedioate in the cytosol. 5 carboxymethyl 2 hydroxymuconate delta isomerase (EC 5.3.3.10), encoded by G_PA14_10610 or G_PA14_39100.
- 5-Carboxy-2-oxohept-3-enedioate + H+ -> 2-Hydroxyhepta-2-4-dienedioate + CO2 in the cytosol. 5 carboxy 2 oxohept 3 enedioate decarboxylation (EC 4.1.1.68, 5.3.3.-), encoded by G_PA14_10650.